Fatty acid elongation in Saccharomyces cerevisiae S288C
Subsystem of The Consensus Genome-Scale Metabolic Model of Yeast (sys-bio/temp-biomodels), a genome-scale metabolic model of Saccharomyces cerevisiae S288C. It holds 15 reactions and 5 genes.
The model file names no subsystems; reactions are grouped by the subsystem or pathway that their identifiers have in BiGG, VMH, KEGG or MetaCyc, so a group may be only a fragment of its pathway.

reaction | equation | compartment | EC | gene rule | PMID
r_0847: peroxisomal acyl-CoA thioesterase | H2O + palmitoyl-CoA → coenzyme A + H+ + palmitate | peroxisome | 3.1.2.2 | TES1 | -
r_2168: B-hydroxyacyl-CoA dehydratase (trans-tetradec-2-enoyl-CoA) | (S)-3-hydroxytetradecanoyl-CoA ⇌ H2O + trans-tetradec-2-enoyl-CoA | endoplasmic reticulum membrane | 4.2.1.134 | PHS1 | -
r_2175: trans-2-enoyl-CoA reductase (n-C14:0CoA) | H+ + NADPH + trans-tetradec-2-enoyl-CoA → myristoyl-CoA + NADP(+) | endoplasmic reticulum membrane | 1.3.1.93 | TSC13 | -
r_2248: 2-enoyl-CoA hydratase (3-hydroxydecanoyl-CoA) | H2O + trans-dec-2-enoyl-CoA → (R)-3-hydroxydecanoyl-CoA | peroxisome | 1.1.1.n12, 4.2.1.119 | FOX2 | -
r_2266: 3-hydroxyacyl-CoA dehydrogenase (3-oxodecanoyl-CoA) | (R)-3-hydroxydecanoyl-CoA + NAD → 3-oxodecanoyl-CoA + H+ + NADH | peroxisome | 1.1.1.n12, 4.2.1.119 | FOX2 | -
r_0106: acetyl-CoA C-acyltransferase (octanoyl-CoA) | 3-oxodecanoyl-CoA + coenzyme A → acetyl-CoA + octanoyl-CoA | peroxisome | 2.3.1.16 | POT1 | -
r_2249: 2-enoyl-CoA hydratase (3-hydroxydodecanoyl-CoA) | H2O + trans-dodec-2-enoyl-CoA → (R)-3-hydroxylauroyl-CoA | peroxisome | 1.1.1.n12, 4.2.1.119 | FOX2 | -
r_2267: 3-hydroxyacyl-CoA dehydrogenase (3-oxododecanoyl-CoA) | (R)-3-hydroxylauroyl-CoA + NAD → 3-oxolauroyl-CoA + H+ + NADH | peroxisome | 1.1.1.n12, 4.2.1.119 | FOX2 | -
r_0107: acetyl-CoA C-acyltransferase (decanoyl-CoA) | 3-oxolauroyl-CoA + coenzyme A → acetyl-CoA + decanoyl-CoA | peroxisome | 2.3.1.16 | POT1 | -
r_2250: 2-enoyl-CoA hydratase (3-hydroxytetradecanoyl-CoA) | H2O + trans-tetradec-2-enoyl-CoA → (S)-3-hydroxytetradecanoyl-CoA | peroxisome | 1.1.1.n12, 4.2.1.119 | FOX2 | -
r_0057: 3-hydroxyacyl-CoA dehydrogenase (3-oxotetradecanoyl-CoA) | (S)-3-hydroxytetradecanoyl-CoA + NAD → 3-oxotetradecanoyl-CoA + H+ + NADH | peroxisome | 1.1.1.n12, 4.2.1.119 | FOX2 | -
r_0105: acetyl-CoA C-acyltransferase (lauroyl-CoA) | 3-oxotetradecanoyl-CoA + coenzyme A → acetyl-CoA + lauroyl-CoA | peroxisome | 2.3.1.16 | POT1 | -
r_2251: 2-enoyl-CoA hydratase (3-hydroxyhexadecanoyl-CoA) | H2O + hexadec-2-enoyl-CoA → (S)-3-hydroxypalmitoyl-CoA | peroxisome | 1.1.1.n12, 4.2.1.119 | FOX2 | -
r_2268: 3-hydroxyacyl-CoA dehydrogenase (3-oxohexadecanoyl-CoA) | (S)-3-hydroxypalmitoyl-CoA + NAD → 3-oxopalmitoyl-CoA + H+ + NADH | peroxisome | 1.1.1.n12, 4.2.1.119 | FOX2 | -
r_0102: acetyl-CoA C-acyltransferase (myristoyl-CoA) | 3-oxopalmitoyl-CoA + coenzyme A → acetyl-CoA + myristoyl-CoA | peroxisome | 2.3.1.16 | POT1 | -

Genes: FOX2, POT1, TES1, PHS1, TSC13